Methylglyoxal Metabolism in an organism or community that the file does not name
Subsystem of SRR9220428.asm1 (Gibbons-Lab/2021_microbiome_course_data), a genome-scale metabolic model of an organism or community that the file does not name. It holds 8 reactions and 18 genes.
The model file names no subsystems; reactions are grouped by the subsystem or pathway that their identifiers have in BiGG, VMH, KEGG or MetaCyc, so a group may be only a fragment of its pathway.

1. Aminoacetone:oxygen oxidoreductase(deaminating)(flavin-containing), EC 1.4.3.21, 1.4.3.4, 1.4.3.6
   Aminoacetone + H2O + O2 -> Hydrogen peroxide + Methylglyoxal + Ammonium  (cytosol)
   Genes: k141_101_19
   Rhea 28186, 28187; KEGG R02529; MetaNetX MNXR95149

2. Aldose reductase (methylglyoxal), EC 1.1.1.-
   H+ + Methylglyoxal + NADPH -> Acetol cytosol + NADP+  (cytosol)
   Genes: k141_140_29 or k141_151_119 or k141_162_35 or k141_162_44 or k141_178_119 or k141_179_174 or k141_1_125 or k141_1_189 or k141_60_106 or k141_96_2
   Rhea 27986, 27987; KEGG R02528; MetaNetX MNXR95788

3. Glyoxalase III, EC 4.2.1.130
   H2O + Methylglyoxal -> H+ + D-Lactate  (cytosol)
   Genes: k141_48_59
   Rhea 27754, 27755; KEGG R09796; MetaNetX MNXR100354

4. D-Lactaldehyde:NAD+ 1-oxidoreductase, EC 1.1.1.78, 1.1.1.79
   H+ + Methylglyoxal + NADH -> D-Lactaldehyde + NAD+  (cytosol)
   Genes: k141_162_44 or k141_16_15 or k141_179_174
   Rhea 24528, 24529; KEGG R02527; MetaNetX MNXR101008

5. Lacaldehyde reductase (R-propane-1,2-diol forming), EC 1.1.1.77
   H+ + D-Lactaldehyde + NADH <-> (R)-Propane-1,2-diol + NAD+  (cytosol)
   Genes: k141_162_44 or k141_179_141
   Rhea 23872, 23873; KEGG R03080; MetaNetX MNXR95713

6. Lactoylglutathione lyase, EC 4.4.1.5
   Reduced glutathione + Methylglyoxal -> (R)-S-Lactoylglutathione  (cytosol)
   Genes: k141_125_47 or k141_48_59 or k141_94_64
   Rhea 19069, 19070; KEGG R02530; MetaNetX MNXR100355

7. Hydroxyacylglutathione hydrolase, EC 3.1.2.6
   H2O + (R)-S-Lactoylglutathione -> Reduced glutathione + H+ + D-Lactate  (cytosol)
   Genes: k141_48_59 or k141_96_7
   Rhea 25245, 25246; KEGG R01736; MetaNetX MNXR100353

8. Methylglyoxal synthase, EC 4.2.3.3
   Dihydroxyacetone phosphate -> Methylglyoxal + Phosphate  (cytosol)
   Genes: k141_34_72 (can also be spontaneous)
   Rhea 17937, 17938; KEGG R01016; MetaNetX MNXR101551

Genes: k141_101_19, k141_140_29, k141_151_119, k141_162_35, k141_162_44, k141_178_119, k141_179_174, k141_1_125, k141_1_189, k141_60_106, k141_96_2, k141_48_59, k141_96_7, k141_16_15, k141_179_141, k141_125_47, k141_94_64, k141_34_72